AGORA 1.03 Enterococcus faecium TX1330: Transport, extracellular (part 2 of 2)
Organism: Enterococcus faecium TX1330
146 reactions and 173 genes.

- ATP [cytosol] + Glycyl-L-glutamate [extracellular space] + Water [cytosol] -> ADP [cytosol] + Glycyl-L-glutamate [cytosol] + proton [cytosol] + hydrogenphosphate [cytosol]. Glycyl-L-glutamate transport via ABC system, encoded by (525279.3.peg.1508 and 525279.3.peg.1510 and 525279.3.peg.1511 and 525279.3.peg.1512 and 525279.3.peg.2004 and 525279.3.peg.2005 and 525279.3.peg.2006 and 525279.3.peg.2009) or (525279.3.peg.1584 and 525279.3.peg.1585 and 525279.3.peg.1587 and 525279.3.peg.1588) or (525279.3.peg.1784 and 525279.3.peg.1785) or (525279.3.peg.1813 and 525279.3.peg.1815 and 525279.3.peg.1817).
- Glycylleucine [extracellular space] + proton [extracellular space] -> Glycylleucine [cytosol] + proton [cytosol]. Transport of Glycylleucine by the Apical Pept1 Amino Acid Transporters, encoded by (525279.3.peg.1508 and 525279.3.peg.1510 and 525279.3.peg.1511 and 525279.3.peg.1512 and 525279.3.peg.2004 and 525279.3.peg.2005 and 525279.3.peg.2006 and 525279.3.peg.2009) or (525279.3.peg.1584 and 525279.3.peg.1585 and 525279.3.peg.1587 and 525279.3.peg.1588) or (525279.3.peg.1784 and 525279.3.peg.1785) or (525279.3.peg.1813 and 525279.3.peg.1815 and 525279.3.peg.1817).
- ATP [cytosol] + Glycyl-L-methionine [extracellular space] + Water [cytosol] -> ADP [cytosol] + Glycyl-L-methionine [cytosol] + proton [cytosol] + hydrogenphosphate [cytosol]. Glycyl-L-methionine transport via ABC system, encoded by (525279.3.peg.1508 and 525279.3.peg.1510 and 525279.3.peg.1511 and 525279.3.peg.1512 and 525279.3.peg.2004 and 525279.3.peg.2005 and 525279.3.peg.2006 and 525279.3.peg.2009) or (525279.3.peg.1584 and 525279.3.peg.1585 and 525279.3.peg.1587 and 525279.3.peg.1588) or (525279.3.peg.1784 and 525279.3.peg.1785) or (525279.3.peg.1813 and 525279.3.peg.1815 and 525279.3.peg.1817).
- ATP [cytosol] + Glycylphenylalanine [extracellular space] + Water [cytosol] -> ADP [cytosol] + Glycylphenylalanine [cytosol] + proton [cytosol] + hydrogenphosphate [cytosol]. Glycyl-L-phenylalanine transport via ABC system, encoded by (525279.3.peg.1508 and 525279.3.peg.1510 and 525279.3.peg.1511 and 525279.3.peg.1512 and 525279.3.peg.2004 and 525279.3.peg.2005 and 525279.3.peg.2006 and 525279.3.peg.2009) or (525279.3.peg.1584 and 525279.3.peg.1585 and 525279.3.peg.1587 and 525279.3.peg.1588) or (525279.3.peg.1784 and 525279.3.peg.1785) or (525279.3.peg.1813 and 525279.3.peg.1815 and 525279.3.peg.1817).
- ATP [cytosol] + Glycylproline [extracellular space] + Water [cytosol] -> ADP [cytosol] + Glycylproline [cytosol] + proton [cytosol] + hydrogenphosphate [cytosol]. Glycyl-L-proline transport via ABC system, encoded by (525279.3.peg.1508 and 525279.3.peg.1510 and 525279.3.peg.1511 and 525279.3.peg.1512 and 525279.3.peg.2004 and 525279.3.peg.2005 and 525279.3.peg.2006 and 525279.3.peg.2009) or (525279.3.peg.1584 and 525279.3.peg.1585 and 525279.3.peg.1587 and 525279.3.peg.1588) or (525279.3.peg.1784 and 525279.3.peg.1785) or (525279.3.peg.1813 and 525279.3.peg.1815 and 525279.3.peg.1817).
- ATP [cytosol] + Glycyl-L-tyrosine [extracellular space] + Water [cytosol] -> ADP [cytosol] + Glycyl-L-tyrosine [cytosol] + proton [cytosol] + hydrogenphosphate [cytosol]. Glycyl-L-tyrosine transport via ABC system, encoded by (525279.3.peg.1508 and 525279.3.peg.1510 and 525279.3.peg.1511 and 525279.3.peg.1512 and 525279.3.peg.2004 and 525279.3.peg.2005 and 525279.3.peg.2006 and 525279.3.peg.2009) or (525279.3.peg.1584 and 525279.3.peg.1585 and 525279.3.peg.1587 and 525279.3.peg.1588) or (525279.3.peg.1784 and 525279.3.peg.1785) or (525279.3.peg.1813 and 525279.3.peg.1815 and 525279.3.peg.1817).
- Glycine [extracellular space] + proton [extracellular space] <-> Glycine [cytosol] + proton [cytosol]. Glycine Reversible Transport via Proton Symport, encoded by 525279.3.peg.1183 or 525279.3.peg.886.
- Water [extracellular space] <-> Water [cytosol]. H2O Transport via Diffusion, no gene assigned.
- ATP [cytosol] + Water [cytosol] + Hg2+ [cytosol] -> ADP [cytosol] + proton [cytosol] + Hg2+ [extracellular space] + hydrogenphosphate [cytosol]. Mercury (Hg+2) ABC transporter, encoded by 525279.3.peg.1740 or 525279.3.peg.1752 or 525279.3.peg.37 or (525279.3.peg.611 and 525279.3.peg.612) or 525279.3.peg.617.
- proton [extracellular space] + L-histidine [extracellular space] <-> proton [cytosol] + L-histidine [cytosol]. L-histidine reversible transport via proton symport, no gene assigned.
- Hypoxanthine [extracellular space] -> Hypoxanthine [cytosol]. Hypoxanthine transport irreversible, encoded by 525279.3.peg.1354 or 525279.3.peg.2487.
- proton [extracellular space] + L-isoleucine [extracellular space] <-> proton [cytosol] + L-isoleucine [cytosol]. L-isoleucine reversible transport via proton symport, encoded by 525279.3.peg.1181.
- proton [extracellular space] + Inosine [extracellular space] <-> proton [cytosol] + Inosine [cytosol]. Inosine Transport in via Proton Symport, Reversible, encoded by 525279.3.peg.211.
- Lactose [extracellular space] + Phosphoenolpyruvate [cytosol] -> Lactose 6-phosphate [cytosol] + pyruvate [cytosol]. Lactose transport via PEP:Pyr PTS, encoded by (525279.3.peg.1608 and 525279.3.peg.1609) or (525279.3.peg.1734 and 525279.3.peg.1735).
- ATP [cytosol] + Water [cytosol] + Lactose [extracellular space] -> ADP [cytosol] + proton [cytosol] + Lactose [cytosol] + hydrogenphosphate [cytosol]. lactose transport via ABC system (import), encoded by 525279.3.peg.1036 and 525279.3.peg.1153 and 525279.3.peg.1154 and 525279.3.peg.1155.
- proton [extracellular space] + L-leucine [extracellular space] <-> proton [cytosol] + L-leucine [cytosol]. L-leucine reversible transport via proton symport, encoded by 525279.3.peg.1181.
- proton [extracellular space] + L-lysinium(1+) [extracellular space] <-> proton [cytosol] + L-lysinium(1+) [cytosol]. L-lysine reversible transport via proton symport, no gene assigned.
- ATP [cytosol] + Water [cytosol] + Maltohexaose [extracellular space] -> ADP [cytosol] + proton [cytosol] + Maltohexaose [cytosol] + hydrogenphosphate [cytosol]. maltohexaose transport via ABC system, encoded by 525279.3.peg.2071 or (525279.3.peg.223 and 525279.3.peg.224 and 525279.3.peg.225) or 525279.3.peg.461.
- ATP [cytosol] + Water [cytosol] + maltotriose [extracellular space] -> ADP [cytosol] + proton [cytosol] + maltotriose [cytosol] + hydrogenphosphate [cytosol]. Maltotriose transport via ABC system (EC 3.6.3), encoded by (525279.3.peg.2071 and 525279.3.peg.223 and 525279.3.peg.224 and 525279.3.peg.225 and 525279.3.peg.461) or (525279.3.peg.223 and 525279.3.peg.224 and 525279.3.peg.225).
- ATP [cytosol] + Water [cytosol] + Maltose [extracellular space] -> ADP [cytosol] + proton [cytosol] + Maltose [cytosol] + hydrogenphosphate [cytosol]. maltose transport via ABC system (EC 3.6.3.19), encoded by (525279.3.peg.1036 and 525279.3.peg.1153 and 525279.3.peg.1154 and 525279.3.peg.1155) or 525279.3.peg.1993 or (525279.3.peg.2071 and 525279.3.peg.223 and 525279.3.peg.224 and 525279.3.peg.225 and 525279.3.peg.461) or (525279.3.peg.223 and 525279.3.peg.224 and 525279.3.peg.225) or (525279.3.peg.2521 and 525279.3.peg.2522 and 525279.3.peg.2523).
- Maltose [extracellular space] + Phosphoenolpyruvate [cytosol] -> Maltose 6-phosphate [cytosol] + pyruvate [cytosol]. maltose transport via PEP:Pyr PTS, encoded by (525279.3.peg.1402 and 525279.3.peg.2451 and 525279.3.peg.2452) or (525279.3.peg.1775 and 525279.3.peg.2451 and 525279.3.peg.2452) or (525279.3.peg.2451 and 525279.3.peg.2452 and 525279.3.peg.449).
- ATP [cytosol] + Water [cytosol] + mannotriose (beta-1,4) [extracellular space] -> ADP [cytosol] + proton [cytosol] + mannotriose (beta-1,4) [cytosol] + hydrogenphosphate [cytosol]. mannotriose transport via ABC transporter, no gene assigned.
- ATP [cytosol] + Water [cytosol] + D-Mannose [extracellular space] -> ADP [cytosol] + proton [cytosol] + D-Mannose [cytosol] + hydrogenphosphate [cytosol]. mannose transport via ABC transporter, no gene assigned.
- D-Mannose [extracellular space] + Phosphoenolpyruvate [cytosol] -> D-Mannose 6-phosphate [cytosol] + pyruvate [cytosol]. D-mannose transport via PEP:Pyr PTS, encoded by (525279.3.peg.143 and 525279.3.peg.144 and 525279.3.peg.145 and 525279.3.peg.146 and 525279.3.peg.2451 and 525279.3.peg.2452) or (525279.3.peg.1870 and 525279.3.peg.2451 and 525279.3.peg.2452) or (525279.3.peg.1982 and 525279.3.peg.1983 and 525279.3.peg.1984 and 525279.3.peg.1985 and 525279.3.peg.2451 and 525279.3.peg.2452) or (525279.3.peg.2332 and 525279.3.peg.2333 and 525279.3.peg.2334 and 525279.3.peg.2335 and 525279.3.peg.2451 and 525279.3.peg.2452).
- ATP [cytosol] + Water [cytosol] + L-methionyl-L-alanine [extracellular space] -> ADP [cytosol] + proton [cytosol] + L-methionyl-L-alanine [cytosol] + hydrogenphosphate [cytosol]. L-methionyl-L-alanine transport via ABC system, encoded by (525279.3.peg.1508 and 525279.3.peg.1510 and 525279.3.peg.1511 and 525279.3.peg.1512 and 525279.3.peg.2004 and 525279.3.peg.2005 and 525279.3.peg.2006 and 525279.3.peg.2009) or (525279.3.peg.1584 and 525279.3.peg.1585 and 525279.3.peg.1587 and 525279.3.peg.1588) or (525279.3.peg.1784 and 525279.3.peg.1785) or (525279.3.peg.1813 and 525279.3.peg.1815 and 525279.3.peg.1817).
- ATP [cytosol] + Water [cytosol] + D-Methionine [extracellular space] -> ADP [cytosol] + proton [cytosol] + D-Methionine [cytosol] + hydrogenphosphate [cytosol]. D-methionine transport via ABC system, encoded by (525279.3.peg.1755 and 525279.3.peg.1818 and 525279.3.peg.891 and 525279.3.peg.892 and 525279.3.peg.990 and 525279.3.peg.991) or (525279.3.peg.990 and 525279.3.peg.991).
- ATP [cytosol] + Water [cytosol] + L-Methionine Sulfoxide [extracellular space] -> ADP [cytosol] + proton [cytosol] + L-Methionine Sulfoxide [cytosol] + hydrogenphosphate [cytosol]. L-methionine S-oxide transport via ABC system, encoded by (525279.3.peg.1755 and 525279.3.peg.1818 and 525279.3.peg.891 and 525279.3.peg.892 and 525279.3.peg.990 and 525279.3.peg.991) or (525279.3.peg.990 and 525279.3.peg.991).
- L-Methionine Sulfoxide + Reduced thioredoxin <-> Water + L-methionine + Oxidized thioredoxin in the cytosol. L-methionine-S-oxide reductase, reversible, encoded by 525279.3.peg.1082 or 525279.3.peg.1303 or 525279.3.peg.1754 or 525279.3.peg.2202.
- ATP [cytosol] + Water [cytosol] + L-methionine-R-sulfoxide [extracellular space] -> ADP [cytosol] + proton [cytosol] + L-methionine-R-sulfoxide [cytosol] + hydrogenphosphate [cytosol]. L-methionine R-oxide transport via ABC system, encoded by (525279.3.peg.1755 and 525279.3.peg.1818 and 525279.3.peg.891 and 525279.3.peg.892 and 525279.3.peg.990 and 525279.3.peg.991) or (525279.3.peg.990 and 525279.3.peg.991).
- ATP [cytosol] + Water [cytosol] + L-methionine [extracellular space] -> ADP [cytosol] + proton [cytosol] + L-methionine [cytosol] + hydrogenphosphate [cytosol]. L-methionine transport via ABC system, encoded by (525279.3.peg.1755 and 525279.3.peg.1818 and 525279.3.peg.891 and 525279.3.peg.892 and 525279.3.peg.990 and 525279.3.peg.991) or (525279.3.peg.990 and 525279.3.peg.991).
- D-Mannitol [extracellular space] + Phosphoenolpyruvate [cytosol] -> D-Mannitol 1-phosphate [cytosol] + pyruvate [cytosol]. mannitol transport via PEP:Pyr PTS, encoded by (525279.3.peg.1297 and 525279.3.peg.1341 and 525279.3.peg.2040 and 525279.3.peg.2041 and 525279.3.peg.2044 and 525279.3.peg.2046 and 525279.3.peg.2451 and 525279.3.peg.2452) or (525279.3.peg.1341 and 525279.3.peg.2040 and 525279.3.peg.2041 and 525279.3.peg.2044 and 525279.3.peg.2046 and 525279.3.peg.2451 and 525279.3.peg.2452).
- ATP [cytosol] + Water [cytosol] + Mn2+ [extracellular space] -> ADP [cytosol] + proton [cytosol] + Mn2+ [cytosol] + hydrogenphosphate [cytosol]. manganese transport via ABC system (EC 3.6.3.35), encoded by 525279.3.peg.1058 and 525279.3.peg.1059 and 525279.3.peg.1060.
- proton [extracellular space] + Mn2+ [extracellular space] -> proton [cytosol] + Mn2+ [cytosol]. manganese transport in via proton symport, encoded by 525279.3.peg.681.
- Nicotinate [extracellular space] -> Nicotinate [cytosol]. Uptake of Nicotinic Acid, no gene assigned.
- proton [extracellular space] + Sodium [cytosol] <-> proton [cytosol] + Sodium [extracellular space]. Sodium Proton Antiporter (H:Na Is 1:1), encoded by 525279.3.peg.1074 or 525279.3.peg.1074 or 525279.3.peg.241 or 525279.3.peg.241.
- Ammonium [extracellular space] <-> Ammonium [cytosol]. Transport of Ammonium ion, encoded by 525279.3.peg.262.
- proton [extracellular space] + Nitrite [extracellular space] <-> proton [cytosol] + Nitrite [cytosol]. nitrite transport in via proton symport, reversible, encoded by 525279.3.peg.1628.
- O2 [extracellular space] <-> O2 [cytosol]. O2 Transport (Diffusion), no gene assigned.
- ATP [cytosol] + Water [cytosol] + Lead [cytosol] -> ADP [cytosol] + proton [cytosol] + Lead [extracellular space] + hydrogenphosphate [cytosol]. Lead (Pb+2) ABC transporter, encoded by 525279.3.peg.1740 or 525279.3.peg.1752 or 525279.3.peg.37 or (525279.3.peg.611 and 525279.3.peg.612) or 525279.3.peg.617.
- proton [extracellular space] + L-phenylalanine [extracellular space] <-> proton [cytosol] + L-phenylalanine [cytosol]. L-phenylalanine reversible transport via proton symport, no gene assigned.
- ATP [cytosol] + Water [cytosol] + hydrogenphosphate [extracellular space] -> ADP [cytosol] + proton [cytosol] + 2 hydrogenphosphate [cytosol]. phosphate transport via ABC system (EC 3.6.3.27), encoded by 525279.3.peg.604 or (525279.3.peg.708 and 525279.3.peg.709 and 525279.3.peg.710 and 525279.3.peg.711 and 525279.3.peg.712).
- Sodium [extracellular space] + (R)-Pantothenate [extracellular space] -> Sodium [cytosol] + (R)-Pantothenate [cytosol]. Pantothenate sodium symporter, no gene assigned.
- ATP [cytosol] + Water [cytosol] + L-proline [extracellular space] -> ADP [cytosol] + proton [cytosol] + hydrogenphosphate [cytosol] + L-proline [cytosol]. L-proline transport via ABC system, encoded by 525279.3.peg.1112 and 525279.3.peg.1113.
- ATP [cytosol] + Water [cytosol] + Putrescine [extracellular space] -> ADP [cytosol] + proton [cytosol] + hydrogenphosphate [cytosol] + Putrescine [cytosol]. Putrescine-ABC transport (EC 3.6.3.31), encoded by 525279.3.peg.837 and 525279.3.peg.838 and 525279.3.peg.839 and 525279.3.peg.840.
- Pyridoxal [extracellular space] <-> Pyridoxal [cytosol]. Transport of Pyridoxal, no gene assigned.
- proton [extracellular space] + Riboflavin [extracellular space] <-> proton [cytosol] + Riboflavin [cytosol]. riboflavin transport in via proton symport reversible, encoded by 525279.3.peg.937.
- Phosphoenolpyruvate [cytosol] + Salicin [extracellular space] -> pyruvate [cytosol] + Salicin 6-phosphate [cytosol]. salicin transport via PEP:Pyr PTS, encoded by (525279.3.peg.1435 and 525279.3.peg.2451 and 525279.3.peg.2452) or (525279.3.peg.1435 and 525279.3.peg.2451 and 525279.3.peg.2452) or (525279.3.peg.1435 and 525279.3.peg.2451 and 525279.3.peg.2452) or (525279.3.peg.2451 and 525279.3.peg.2452 and 525279.3.peg.676) or (525279.3.peg.2451 and 525279.3.peg.2452 and 525279.3.peg.676) or (525279.3.peg.2451 and 525279.3.peg.2452 and 525279.3.peg.676) or (525279.3.peg.2451 and 525279.3.peg.2452 and 525279.3.peg.957) or (525279.3.peg.2451 and 525279.3.peg.2452 and 525279.3.peg.957) or (525279.3.peg.2451 and 525279.3.peg.2452 and 525279.3.peg.957).
- Phosphoenolpyruvate [cytosol] + D-glucitol [extracellular space] -> pyruvate [cytosol] + D-Sorbitol 6-phosphate [cytosol]. D sorbitol transport via PEPPyr PTS, encoded by (525279.3.peg.2056 and 525279.3.peg.2186 and 525279.3.peg.2187 and 525279.3.peg.2451 and 525279.3.peg.2452) or (525279.3.peg.2183 and 525279.3.peg.2186 and 525279.3.peg.2187 and 525279.3.peg.2451 and 525279.3.peg.2452).
- proton [extracellular space] + L-serine [extracellular space] <-> proton [cytosol] + L-serine [cytosol]. L-serine reversible transport via proton symport, encoded by 525279.3.peg.1183 or 525279.3.peg.886.
- proton [extracellular space] + sulfate [extracellular space] <-> proton [cytosol] + sulfate [cytosol]. sulfate transport in via proton symport, encoded by 525279.3.peg.2325.
- ATP [cytosol] + Water [cytosol] + Spermidine [extracellular space] -> ADP [cytosol] + proton [cytosol] + hydrogenphosphate [cytosol] + Spermidine [cytosol]. spermidine transport via ABC system (EC 3.6.3.31), encoded by 525279.3.peg.837 and 525279.3.peg.838 and 525279.3.peg.839 and 525279.3.peg.840.
- ATP [cytosol] + Water [cytosol] + Stachyose [extracellular space] -> ADP [cytosol] + proton [cytosol] + hydrogenphosphate [cytosol] + Stachyose [cytosol]. stachyose transport via ABC system (import), no gene assigned.
- proton [extracellular space] + Succinate [extracellular space] <-> proton [cytosol] + Succinate [cytosol]. succinate transport via proton symport, no gene assigned.
- Phosphoenolpyruvate [cytosol] + Sucrose [extracellular space] -> pyruvate [cytosol] + Sucrose 6-phosphate [cytosol]. sucrose transport via PEP:Pyr PTS, encoded by (525279.3.peg.1284 and 525279.3.peg.2451 and 525279.3.peg.2452) or (525279.3.peg.2451 and 525279.3.peg.2452 and 525279.3.peg.878).
- proton [extracellular space] + Thymidine [extracellular space] <-> proton [cytosol] + Thymidine [cytosol]. Thymidine Transport in via Proton Symport Reversible, encoded by 525279.3.peg.211.
- proton [extracellular space] + L-threonine [extracellular space] <-> proton [cytosol] + L-threonine [cytosol]. L-threonine reversible transport via proton symport, no gene assigned.
- Phosphoenolpyruvate [cytosol] + Trehalose [extracellular space] -> pyruvate [cytosol] + alpha,alpha-Trehalose 6-phosphate [cytosol]. trehalose transport via PEP:Pyr PTS (EC 2.7.1.69), encoded by 525279.3.peg.1636 and 525279.3.peg.2451 and 525279.3.peg.2452.
- proton [extracellular space] + L-tryptophan [extracellular space] <-> proton [cytosol] + L-tryptophan [cytosol]. L-tryptophan reversible transport via proton symport, no gene assigned.
- proton [extracellular space] + L-tyrosine [extracellular space] <-> proton [cytosol] + L-tyrosine [cytosol]. L-tyrosine reversible transport via proton symport, no gene assigned.
- proton [extracellular space] + uracil [extracellular space] -> proton [cytosol] + uracil [cytosol]. uracil transport in via proton symport, encoded by 525279.3.peg.135.
- Urea [extracellular space] <-> Urea [cytosol]. Urea Transport via Facilitate Diffusion, no gene assigned.
- proton [extracellular space] + Uridine [extracellular space] <-> proton [cytosol] + Uridine [cytosol]. Uridine Transport in via Proton Symport Reversible, encoded by 525279.3.peg.211.
- proton [extracellular space] + L-valine [extracellular space] <-> proton [cytosol] + L-valine [cytosol]. L-valine reversible transport via proton symport, encoded by 525279.3.peg.1181.
- proton [extracellular space] + Xanthine [extracellular space] -> proton [cytosol] + Xanthine [cytosol]. xanthine transport in via proton symport, encoded by 525279.3.peg.1159.
- aldehydo-D-xylose [extracellular space] <-> aldehydo-D-xylose [cytosol]. D-Xylose Reversible Transport, encoded by 525279.3.peg.2066.
- Chloride [extracellular space] <-> Chloride [cytosol]. Major Facilitator(MFS) TCDB:2.A.1.14.6, encoded by 525279.3.peg.633.
- ATP [cytosol] + Cu2+ [extracellular space] + Water [cytosol] -> ADP [cytosol] + Cu2+ [cytosol] + proton [cytosol] + hydrogenphosphate [cytosol]. Copper transport via ABC system (EC 3.6.3.4), encoded by 525279.3.peg.1740 or 525279.3.peg.1752 or 525279.3.peg.1763 or 525279.3.peg.37 or (525279.3.peg.611 and 525279.3.peg.612) or 525279.3.peg.617.
- ATP [cytosol] + Cu2+ [cytosol] + Water [cytosol] -> ADP [cytosol] + Cu2+ [extracellular space] + proton [cytosol] + hydrogenphosphate [cytosol]. Copper export via ATPase (EC 3.6.3, 3.6.3.4), encoded by 525279.3.peg.1740 or 525279.3.peg.1752 or 525279.3.peg.1763 or 525279.3.peg.37 or (525279.3.peg.611 and 525279.3.peg.612) or 525279.3.peg.617.
- ATP [cytosol] + Water [cytosol] + magnesium [extracellular space] -> ADP [cytosol] + proton [cytosol] + magnesium [cytosol] + hydrogenphosphate [cytosol]. magnesium transport via ABC system (EC 3.6.3.2), no gene assigned.
- magnesium [cytosol] <-> magnesium [extracellular space]. magnesium transport in/out via permease (no H+), encoded by 525279.3.peg.1908 or 525279.3.peg.2349.
- Ornithine [extracellular space] <-> Ornithine [cytosol]. ornithine transport via diffusion (extracellular to periplasm), no gene assigned.
- L-argininium(1+) [extracellular space] + Ornithine [cytosol] <-> L-argininium(1+) [cytosol] + Ornithine [extracellular space]. Y+Lat2 Utilized Transport, encoded by 525279.3.peg.1006 or 525279.3.peg.876 or 525279.3.peg.938.
- ATP [cytosol] + Water [cytosol] + D-ribose [cytosol] -> ADP [cytosol] + proton [cytosol] + hydrogenphosphate [cytosol] + D-ribose [extracellular space]. D-ribose transport out via ABC system, encoded by 525279.3.peg.1436.
- ATP [cytosol] + Water [cytosol] + D-ribose [extracellular space] -> ADP [cytosol] + proton [cytosol] + hydrogenphosphate [cytosol] + D-ribose [cytosol]. D-ribose transport via ABC system (EC 3.6.3.17), encoded by 525279.3.peg.1436.